Path2Models BMID000000142681: One carbon pool by folate
Organism: Escherichia coli (strain ATCC 33849 / DSM 4235 / NCIB 12045 / K12 / DH1)
25 reactions and 24 genes.
The model assigns no subsystems; reactions are grouped by the KEGG pathway of their KEGG reaction, so a group may be only a fragment of its pathway. Arrows are two-way because the pipeline did not curate directions.

- (6R)-5,10-methylenetetrahydrofolate + dUMP ⇌ dTMP + dihydrofolate(2-) in the intracellular. 5,10-Methylenetetrahydrofolate:dUMP C-methyltransferase (EC 2.1.1.45), encoded by ECDH1ME8569_2734 or MetaCyc_GJMW_881_MONOMER.
- H(+) + NADH(2-) + dihydrofolate(2-) ⇌ (6S)-5,6,7,8-tetrahydrofolate + NAD(+) in the intracellular. 5,6,7,8-tetrahydrofolate:NAD+ oxidoreductase (EC 1.5.1.3), encoded by ECDH1ME8569_0047 or ECDH1ME8569_1549.
- H(+) + NADH(2-) + folate ⇌ dihydrofolate(2-) + NAD(+) in the intracellular. dihydrofolate:NAD+ oxidoreductase (EC 1.5.1.3), encoded by ECDH1ME8569_0047.
- H(+) + dihydrofolate(2-) + NADPH ⇌ NADP(+) + (6S)-5,6,7,8-tetrahydrofolate in the intracellular. 5,6,7,8-tetrahydrofolate:NADP+ oxidoreductase (EC 1.5.1.3), encoded by ECDH1ME8569_0047 or ECDH1ME8569_1549 or MetaCyc_GJMW_3629_MONOMER.
- H(+) + NADPH + folate ⇌ dihydrofolate(2-) + NADP(+) in the intracellular. dihydrofolate:NADP+ oxidoreductase (EC 1.5.1.3), encoded by ECDH1ME8569_0047.
- H(+) + (6R)-5,10-methylenetetrahydrofolate + NADPH ⇌ 5-methyltetrahydrofolate(2-) + NADP(+) in the intracellular. 5-methyltetrahydrofolate:NADP+ oxidoreductase (EC 1.5.1.20, 1.7.99.5), encoded by ECDH1ME8569_3810.
- L-methionine zwitterion + (6S)-5,6,7,8-tetrahydrofolate ⇌ homocysteine zwitterion + 5-methyltetrahydrofolate(2-) in the intracellular. 5-Methyltetrahydrofolate:L-homocysteine S-methyltransferase (EC 2.1.1.13, 2.1.1.14), encoded by ECDH1ME8569_3875 or ECDH1ME8569_0249 or ECDH1ME8569_3708 or MetaCyc_GJMW_4064_MONOMER.
- H(+) + NADH(2-) + (6R)-5,10-methylenetetrahydrofolate ⇌ 5-methyltetrahydrofolate(2-) + NAD(+) in the intracellular. 5-methyltetrahydrofolate:NAD+ oxidoreductase (EC 1.5.1.20), encoded by ECDH1ME8569_3810 or MetaCyc_GJMW_4142_MONOMER.
- 2 H(+) + 2 reduced ferredoxin + (6R)-5,10-methylenetetrahydrofolate ⇌ 2 oxidized ferredoxin + 5-methyltetrahydrofolate(2-) in the intracellular. 5-methyltetrahydrofolate:ferredoxin oxidoreductase (EC 1.5.7.1), encoded by ECDH1ME8569_3810.
- H(+) + 5-methyltetrahydrofolate(2-) + dimethyl sulfide ⇌ trimethylsulfonium + (6S)-5,6,7,8-tetrahydrofolate in the intracellular. Trimethylsulfonium:tetrahydrofolate N-methyltransferase (EC 2.1.1.19), no gene assigned.
- H(+) + N(2)-formyl-N(1)-(5-phospho-D-ribosyl)glycinamide(2-) + (6S)-5,6,7,8-tetrahydrofolate ⇌ 10-formyltetrahydrofolate(2-) + N(1)-(5-phospho-D-ribosyl)glycinamide(1-) in the intracellular. 10-Formyltetrahydrofolate:5'-phosphoribosylglycinamide formyltransferase (EC 2.1.2.2), encoded by ECDH1ME8569_1795 or ECDH1ME8569_2426 or ECDH1ME8569_3866 or MetaCyc_GJMW_1198_MONOMER.
- 10-formyltetrahydrofolate(2-) + 5-amino-1-(5-phospho-D-ribosyl)imidazole-4-carboxamide(2-) ⇌ 5-formamido-1-(5-phospho-D-ribosyl)imidazole-4-carboxamide(2-) + (6S)-5,6,7,8-tetrahydrofolate in the intracellular. 10-Formyltetrahydrofolate:5'-phosphoribosyl-5-amino-4-imidazolecarboxamide formyltransferase (EC 2.1.2.3), encoded by ECDH1ME8569_3866 or ECDH1ME8569_1795 or ECDH1ME8569_2426 or MetaCyc_GJMW_4077_MONOMER.
- (6R)-5,10-methylenetetrahydrofolate + H2O + glycine ⇌ L-serine + (6S)-5,6,7,8-tetrahydrofolate in the intracellular. 5,10-Methylenetetrahydrofolate:glycine hydroxymethyltransferase (EC 2.1.2.1), encoded by ECDH1ME8569_2478 or ECDH1ME8569_2807 or MetaCyc_GJMW_1146_MONOMER.
- NH4(+) + dihydrolipoylprotein + (6R)-5,10-methylenetetrahydrofolate ⇌ (6S)-5,6,7,8-tetrahydrofolate + S(8)-aminomethyldihydrolipoylprotein in the intracellular. S-aminomethyldihydrolipoylprotein:(6S)-tetrahydrofolate aminomethyltransferase (ammonia-forming) (EC 2.1.2.10), encoded by ECDH1ME8569_2807 or ECDH1ME8569_2478.
- H2O + 10-formyltetrahydrofolate(2-) ⇌ H(+) + formate + (6S)-5,6,7,8-tetrahydrofolate in the intracellular. 10-Formyltetrahydrofolate amidohydrolase (EC 3.5.1.10), encoded by ECDH1ME8569_1171 or MetaCyc_GJMW_2464_MONOMER.
- ATP + formate + (6S)-5,6,7,8-tetrahydrofolate ⇌ 10-formyltetrahydrofolate(2-) + ADP + phosphate in the intracellular. Formate:tetrahydrofolate ligase (ADP-forming) (EC 3.5.4.9, 6.3.4.3), encoded by ECDH1ME8569_1795 or ECDH1ME8569_2426 or ECDH1ME8569_3866 or MetaCyc_GJMW_3151_MONOMER.
- H2O + (6R)-5,10-methenyltetrahydrofolate ⇌ H(+) + 10-formyltetrahydrofolate(2-) in the intracellular. 5,10-Methenyltetrahydrofolate 5-hydrolase (decyclizing) (EC 3.5.4.9, 6.3.4.3), encoded by ECDH1ME8569_0514 or MetaCyc_GJMW_3151_MONOMER.
- (6S)-5,6,7,8-tetrahydrofolate + N-formylmethionyl-tRNA(fMet) ⇌ 10-formyltetrahydrofolate(2-) + Met-tRNA(Met) in the intracellular. 10-Formyltetrahydrofolate:L-methionyl-tRNA N-formyltransferase (EC 2.1.2.9), encoded by ECDH1ME8569_3166.
- H2O + N(1)-(5-phospho-D-ribosyl)glycinamide(1-) + (6R)-5,10-methenyltetrahydrofolate ⇌ 2 H(+) + N(2)-formyl-N(1)-(5-phospho-D-ribosyl)glycinamide(2-) + (6S)-5,6,7,8-tetrahydrofolate in the intracellular. R04326 (EC 2.1.2.2), encoded by ECDH1ME8569_1795 or ECDH1ME8569_2426.
- 2 H(+) + 2 NADH(2-) + folate ⇌ (6S)-5,6,7,8-tetrahydrofolate + 2 NAD(+) in the intracellular. 5,6,7,8-tetrahydrofolate:NAD+ oxidoreductase (EC 1.5.1.3), encoded by ECDH1ME8569_0047.
- (6R)-5,10-methylenetetrahydrofolate + NAD(+) ⇌ NADH(2-) + (6R)-5,10-methenyltetrahydrofolate in the intracellular. 5,10-methylenetetrahydrofolate:NAD+ oxidoreductase (EC 1.5.1.15, 1.5.1.5), encoded by ECDH1ME8569_0514 or MetaCyc_GJMW_3151_MONOMER.
- (6R)-5,10-methylenetetrahydrofolate + NADP(+) ⇌ (6R)-5,10-methenyltetrahydrofolate + NADPH in the intracellular. 5,10-methylenetetrahydrofolate:NADP+ oxidoreductase (EC 1.5.1.5), encoded by ECDH1ME8569_0514 or MetaCyc_GJMW_3151_MONOMER.
- H2O + (6R)-5,10-methenyltetrahydrofolate ⇌ H(+) + 5-Formyltetrahydrofolate in the intracellular. S-Aminomethyldihydrolipoylprotein:(6S)-tetrahydrofolate aminomethyltransferase (ammonia-forming) (EC 2.1.2.10), encoded by ECDH1ME8569_2807.
- 2 H(+) + 2 NADPH + folate ⇌ 2 NADP(+) + (6S)-5,6,7,8-tetrahydrofolate in the intracellular. 5,6,7,8-tetrahydrofolate:NADP+ oxidoreductase (EC 1.5.1.3), encoded by ECDH1ME8569_0047.
- D-alanine zwitterion + (6R)-5,10-methylenetetrahydrofolate + H2O ⇌ 2-methylserine zwitterion + (6S)-5,6,7,8-tetrahydrofolate in the intracellular. 5,10-Methylenetetrahydrofolate:D-alanine 2-hydroxymethyltransferase (EC 2.1.2.7), encoded by ECDH1ME8569_2478 or ECDH1ME8569_2807.